One subsystem of 1631871.0 (lanl/friendlyNets), a genome-scale metabolic model of Weissella thailandensis: 6 reactions and 6 genes.
The model file names no subsystems; reactions are grouped by the subsystem or pathway that their identifiers have in BiGG, VMH, KEGG or MetaCyc, so a group may be only a fragment of its pathway.

- Glycerophosphocholine + H2O => Choline + H+ + Glycerol-3-phosphate in the cytosol. sn-Glycero-3-phosphocholine glycerophosphohydrolase (EC 3.1.4.2, 3.1.4.46), encoded by WP_075269165.1 or WP_075270172.1 or WP_075269933.1.
- O2 + Glycerol-3-phosphate => Glycerone-phosphate + H2O2 in the cytosol. sn-Glycerol-3-phosphate:oxygen 2-oxidoreductase (EC 1.1.3.21), encoded by WP_075268921.1.
- NADP + Glycerol-3-phosphate <=> NADPH + H+ + Glycerone-phosphate in the cytosol. sn-Glycerol-3-phosphate:NADP+ 2-oxidoreductase (EC 1.1.1.94), encoded by WP_075269214.1.
- NAD + Glycerol-3-phosphate <=> NADH + H+ + Glycerone-phosphate in the cytosol. sn-Glycerol-3-phosphate:NAD+ 2-oxidoreductase (EC 1.1.1.8, 1.1.1.94), encoded by WP_075269214.1.
- CTP + Glycerol-3-phosphate => CDPglycerol + PPi in the cytosol. CTP:sn-glycerol-3-phosphate cytidylyltransferase (EC 2.7.7.39), encoded by WP_075269423.1.
- Glycerophosphoethanolamine + H2O => Aminoethanol + H+ + Glycerol-3-phosphate in the cytosol. sn-Glycero-3-phosphoethanolamine glycerophosphohydrolase (EC 3.1.4.2, 3.1.4.46), encoded by WP_075269165.1 or WP_075270172.1 or WP_075269933.1.

Genes: WP_075268921.1, WP_075269214.1, WP_075269165.1, WP_075270172.1, WP_075269933.1, WP_075269423.1

Subsystem: Glycerophospholipid metabolism